Glycolysis / Gluconeogenesis in Loigolactobacillus rennini DSM 20253
Subsystem of Lactobacillus rennini DSM 20253 (Tjmoutinho/Lactobacillus), a genome-scale metabolic model of Loigolactobacillus rennini DSM 20253. It holds 22 reactions and 28 genes.
The model file names no subsystems; reactions are grouped by the subsystem or pathway that their identifiers have in BiGG, VMH, KEGG or MetaCyc, so a group may be only a fragment of its pathway.

1. ATP:oxaloacetate carboxy-lyase (transphosphorylating;phosphoenolpyruvate-forming) (rxn00247_c), EC 4.1.1.49
   ATP + Oxaloacetate => ADP + CO2 + Phosphoenolpyruvate  (cytosol)
   Genes: 1423796_._3_._peg_._1383

2. ITP:oxaloacetate carboxy-lyase (adding ITP; phosphoenolpyruvate-forming) (rxn00519_c), EC 4.1.1.32
   Oxaloacetate + ITP <=> CO2 + Phosphoenolpyruvate + IDP  (cytosol)
   Genes: 1423796_._3_._peg_._61

3. ATP:pyruvate 2-O-phosphotransferase (rxn00148_c), EC 2.7.1.40
   ATP + Pyruvate <=> ADP + Phosphoenolpyruvate + H+  (cytosol)
   Genes: 1423796_._3_._peg_._760

4. 2-phospho-D-glycerate hydro-lyase (phosphoenolpyruvate-forming) (rxn00459_c), EC 4.2.1.11
   2-Phospho-D-glycerate <=> H2O + Phosphoenolpyruvate  (cytosol)
   Genes: 1423796_._3_._peg_._1317

5. Salicin 6-phosphate glucohydrolase (rxn03482_c), EC 3.2.1.86
   H2O + Salicin-6P => beta-D-Glucose 6-phosphate + Saligenin  (cytosol)
   Genes: (1423796_._3_._peg_._1097 or 1423796_._3_._peg_._1244 or 1423796_._3_._peg_._1294 or 1423796_._3_._peg_._1556) or (1423796_._3_._peg_._1097 or 1423796_._3_._peg_._1244 or 1423796_._3_._peg_._1294 or 1423796_._3_._peg_._1556)

6. beta-D-Glucose 6-phosphate ketol-isomerase (rxn02380_c), EC 5.3.1.9
   beta-D-Glucose 6-phosphate <=> D-fructose-6-phosphate  (cytosol)
   Genes: 1423796_._3_._peg_._2002

7. ATP:beta-D-glucose 6-phosphotransferase (rxn01169_c), EC 2.7.1.1, 2.7.1.2
   ATP + beta-D-Glucose <=> ADP + H+ + beta-D-Glucose 6-phosphate  (cytosol)
   Genes: 1423796_._3_._peg_._1387

8. alpha-D-Glucose 6-phosphate ketol-isomerase (rxn01977_c), EC 5.1.3.15, 5.3.1.9
   D-glucose-6-phosphate <=> beta-D-Glucose 6-phosphate  (cytosol)
   Genes: 1423796_._3_._peg_._2002

9. D-Glyceraldehyde-3-phosphate:NAD+ oxidoreductase(phosphorylating) (rxn00781_c), EC 1.2.1.12, 1.2.1.59
   NAD + Phosphate + Glyceraldehyde3-phosphate <=> NADH + H+ + 1,3-Bisphospho-D-glycerate  (cytosol)
   Genes: 1423796_._3_._peg_._1001

10. ATP:3-phospho-D-glycerate 1-phosphotransferase (rxn01100_c), EC 2.7.2.3
   ATP + 3-Phosphoglycerate <=> ADP + 1,3-Bisphospho-D-glycerate  (cytosol)
   Genes: 1423796_._3_._peg_._1000

11. 3-phospho-D-glycerate 1,2-phosphomutase (rxn01216_c), EC 5.4.2.1, 5.4.2.4
   H+ + 1,3-Bisphospho-D-glycerate <=> DPG  (cytosol)
   Genes: 1423796_._3_._peg_._825

12. GTP:oxaloacetate carboxy-lyase (adding GTP;phosphoenolpyruvate-forming) (rxn00305_c), EC 4.1.1.32
   Oxaloacetate + GTP => CO2 + GDP + Phosphoenolpyruvate  (cytosol)
   Genes: 1423796_._3_._peg_._61

13. (S)-Lactate:NAD+ oxidoreductase (rxn00499_c), EC 1.1.1.27
   NAD + L-Lactate <=> NADH + Pyruvate + H+  (cytosol)
   Genes: 1423796_._3_._peg_._1743 or 1423796_._3_._peg_._1743

14. pyruvate:thiamin diphosphate acetaldehydetransferase (decarboxylating) (rxn00011_c), EC 1.2.4.1, 2.2.1.6, 4.1.1.1
   Pyruvate + TPP + H+ => CO2 + 2-Hydroxyethyl-ThPP  (cytosol)
   Genes: 1423796_._3_._peg_._2065 or (1423796_._3_._peg_._478 and 1423796_._3_._peg_._479)

15. 2-(alpha-Hydroxyethyl)thiamine diphosphate:lipoamide (rxn02342_c), EC 1.2.4.1
   Lipoamide + 2-Hydroxyethyl-ThPP <=> TPP + S-Acetyldihydrolipoamide  (cytosol)
   Genes: 1423796_._3_._peg_._478 and 1423796_._3_._peg_._479

16. acetyl-CoA:enzyme N6-(dihydrolipoyl)lysine S-acetyltransferase (rxn01871_c), EC 2.3.1.12
   Acetyl-CoA + Dihydrolipoamide <=> CoA + S-Acetyldihydrolipoamide  (cytosol)
   Genes: 1423796_._3_._peg_._480

17. D-glyceraldehyde-3-phosphate aldose-ketose-isomerase (rxn00747_c), EC 5.3.1.1
   Glyceraldehyde3-phosphate <=> Glycerone-phosphate  (cytosol)
   Genes: 1423796_._3_._peg_._999

18. Arbutin 6-phosphate glucohydrolase (rxn03481_c), EC 3.2.1.86
   H2O + Arbutin-6P => Quinol + beta-D-Glucose 6-phosphate  (cytosol)
   Genes: (1423796_._3_._peg_._1097 or 1423796_._3_._peg_._1244 or 1423796_._3_._peg_._1294 or 1423796_._3_._peg_._1556) or (1423796_._3_._peg_._1097 or 1423796_._3_._peg_._1244 or 1423796_._3_._peg_._1294 or 1423796_._3_._peg_._1556)

19. 2-Phospho-D-glycerate 2,3-phosphomutase (rxn01106_c), EC 5.4.2.1, 5.4.2.11, 5.4.2.12
   2-Phospho-D-glycerate <=> 3-Phosphoglycerate  (cytosol)
   Genes: 1423796_._3_._peg_._1508 or 1423796_._3_._peg_._1906

20. Ethanol:NAD+ oxidoreductase (rxn00543_c), EC 1.1.1.1, 1.1.1.71
   NAD + Ethanol <=> NADH + H+ + Acetaldehyde  (cytosol)
   Genes: (1423796_._3_._peg_._1224 or 1423796_._3_._peg_._1543 or 1423796_._3_._peg_._1661 or 1423796_._3_._peg_._1985 or 1423796_._3_._peg_._613) or (1423796_._3_._peg_._1224 or 1423796_._3_._peg_._1543 or 1423796_._3_._peg_._1661 or 1423796_._3_._peg_._1985 or 1423796_._3_._peg_._613)

21. alpha-D-Glucose 1-phosphate 1,6-phosphomutase (rxn00704_c), EC 5.4.2.2, 5.4.2.5
   Glucose-1-phosphate <=> D-glucose-6-phosphate  (cytosol)
   Genes: 1423796_._3_._peg_._209

22. D-glucose 1-epimerase (rxn01171_c), EC 5.1.3.3
   D-Glucose <=> beta-D-Glucose  (cytosol)
   Genes: 1423796_._3_._peg_._588

Genes: 1423796_._3_._peg_._1383, 1423796_._3_._peg_._478, 1423796_._3_._peg_._479, 1423796_._3_._peg_._61, 1423796_._3_._peg_._760, 1423796_._3_._peg_._1097, 1423796_._3_._peg_._1244, 1423796_._3_._peg_._1294, 1423796_._3_._peg_._1556, 1423796_._3_._peg_._1001, 1423796_._3_._peg_._2002, 1423796_._3_._peg_._1743, 1423796_._3_._peg_._999, 1423796_._3_._peg_._480, 1423796_._3_._peg_._1387, 1423796_._3_._peg_._1000, 1423796_._3_._peg_._1508, 1423796_._3_._peg_._1906, 1423796_._3_._peg_._1224, 1423796_._3_._peg_._1543, 1423796_._3_._peg_._1661, 1423796_._3_._peg_._1985, 1423796_._3_._peg_._613, 1423796_._3_._peg_._2065, 1423796_._3_._peg_._1317, 1423796_._3_._peg_._825, 1423796_._3_._peg_._209, 1423796_._3_._peg_._588